One subsystem of YT_bin_37_pep (JianfengLiu1/Biohydrogen_GEMs_iMeta), a genome-scale metabolic model of an organism or community that the file does not name: 19 reactions and 26 genes.
The model file names no subsystems; reactions are grouped by the subsystem or pathway that their identifiers have in BiGG, VMH, KEGG or MetaCyc, so a group may be only a fragment of its pathway.

1. Enolase, EC 4.2.1.11
   D-Glycerate 2-phosphate <-> H2O + Phosphoenolpyruvate  (cytosol)
   Genes: YT_bin_37_GM001265
   Rhea 10164, 10165; KEGG R00658; MetaNetX MNXR97932

2. Glucose 6 phosphate isomerase, EC 5.3.1.9
   Beta D glucose 6 phosphate <-> D-Fructose 6-phosphate  (cytosol)
   KEGG R03321; MetaNetX MNXR99910

3. Fructose 6-phosphate aldolase, EC 4.1.2
   D-Fructose 6-phosphate <-> Dihydroxyacetone + Glyceraldehyde 3-phosphate  (cytosol)
   Rhea 28002, 28003; MetaNetX MNXR99075

4. Fructose-bisphosphate aldolase, EC 4.1.2.13
   D-Fructose 1,6-bisphosphate <-> Dihydroxyacetone phosphate + Glyceraldehyde 3-phosphate  (cytosol)
   Genes: YT_bin_37_GM000099 or YT_bin_37_GM000196 or YT_bin_37_GM001464
   Rhea 14729, 14730; KEGG R01068; MetaNetX MNXR99459

5. Triose-phosphate isomerase, EC 5.3.1.1
   Dihydroxyacetone phosphate <-> Glyceraldehyde 3-phosphate  (cytosol)
   Genes: YT_bin_37_GM001321 or YT_bin_37_GM001322
   Rhea 18585, 18586; KEGG R01015; MetaNetX MNXR104918

6. Glyceraldehyde-3-phosphate dehydrogenase, EC 1.2.1.12, 1.2.1.59
   Glyceraldehyde 3-phosphate + NAD+ + Phosphate <-> 3-Phospho-D-glyceroyl phosphate + H+ + NADH  (cytosol)
   Genes: YT_bin_37_GM000840
   Rhea 10300, 10301; KEGG R01061; MetaNetX MNXR100040

7. Phosphoglycerate kinase, EC 2.7.2.3
   3-Phospho-D-glycerate + ATP <-> 3-Phospho-D-glyceroyl phosphate + ADP  (cytosol)
   Genes: YT_bin_37_GM000090 or YT_bin_37_GM001321
   Rhea 14801, 14802; KEGG R01512; MetaNetX MNXR102538

8. Phosphofructokinase, EC 2.7.1.11
   ATP + D-Fructose 6-phosphate -> ADP + D-Fructose 1,6-bisphosphate + H+  (cytosol)
   Genes: YT_bin_37_GM000180 or YT_bin_37_GM000408 or YT_bin_37_GM000850
   Rhea 16109, 16110; MetaNetX MNXR102507

9. Glucose-6-phosphate isomerase, EC 5.3.1.9
   D-Glucose 6-phosphate <-> D-Fructose 6-phosphate  (cytosol)
   Genes: YT_bin_37_GM000612
   MetaNetX MNXR102535

10. Aldose 1-epimerase (glucose)
   D-Glucose (glc__bD_c) <-> D-Glucose (glc__D_c)  (cytosol)
   Genes: YT_bin_37_GM000233
   MetaNetX MNXR138465

11. Hexokinase (D-glucose:ATP), EC 2.7.1.1, 2.7.1.2
   ATP + D-Glucose -> ADP + D-Glucose 6-phosphate + H+  (cytosol)
   Genes: YT_bin_37_GM000723
   Rhea 17825, 17826; KEGG R00299; MetaNetX MNXR100612

12. Glycine-cleavage complex, EC 1.8.1.4
   Dihydrolipolprotein H2S2X + NAD+ -> H+ + Lipoylprotein S2X + NADH  (cytosol)
   Genes: YT_bin_37_GM000179 or (YT_bin_37_GM000179 and YT_bin_37_GM000613 and YT_bin_37_GM000614 and YT_bin_37_GM000615)
   KEGG R03815; MetaNetX MNXR100069

13. Glucose-1-phosphate adenylyltransferase, EC 2.7.7.27
   ATP + D-Glucose 1-phosphate + H+ -> ADPglucose + Diphosphate  (cytosol)
   Genes: YT_bin_37_GM001474 or YT_bin_37_GM001475
   Rhea 12120, 12121; KEGG R00948; MetaNetX MNXR100243

14. Glucokinase/hexokinase (glc-A)
   ATP + Alpha D-glucose -> ADP + Alpha-D-glucose 6 phosphate + H+  (cytosol)
   Genes: YT_bin_37_GM000723

15. Phosphoglucomutase, EC 5.4.2.2, 5.4.2.5
   D-Glucose 1-phosphate <-> Alpha-D-glucose 6 phosphate  (cytosol)
   Genes: YT_bin_37_GM000589
   Rhea 23536, 23537; KEGG R00959; MetaNetX MNXR102528

16. Pyruvate dehydrogenase, EC 1.2.1.51, 1.2.4.1, 1.8.1.4, 2.3.1.12
   CoA + NAD+ + Pyruvate -> Acetyl-CoA + CO2 + NADH  (cytosol)
   Genes: YT_bin_37_GM000179 or YT_bin_37_GM000828
   Rhea 28042, 28043; KEGG R00209; MetaNetX MNXR102425

17. Phosphoenolpyruvate carboxykinase (GTP), EC 4.1.1.32
   GTP + Oxaloacetate -> CO2 + GDP + Phosphoenolpyruvate  (cytosol)
   Genes: YT_bin_37_GM001337
   Rhea 10388, 10389; KEGG R00431; MetaNetX MNXR102487

18. Phosphoglycerate mutase, EC 5.4.2.1, 5.4.2.11, 5.4.2.12
   D-Glycerate 2-phosphate <-> 3-Phospho-D-glycerate  (cytosol)
   Genes: YT_bin_37_GM001323
   Rhea 15901, 15902; KEGG R01518; MetaNetX MNXR102547

19. Pyruvate-ferredoxin oxidoreductase, EC 1.2.7.1, 1.2.7.11
   CoA + 2 Oxidized ferredoxin + Pyruvate -> Acetyl-CoA + CO2 + 2 Reduced ferredoxin + H+  (cytosol)
   Genes: YT_bin_37_GM000271 and YT_bin_37_GM000787
   KEGG R01196; MetaNetX MNXR103066

Genes: YT_bin_37_GM001265, YT_bin_37_GM000099, YT_bin_37_GM000196, YT_bin_37_GM001464, YT_bin_37_GM000233, YT_bin_37_GM000840, YT_bin_37_GM000179, YT_bin_37_GM000613, YT_bin_37_GM000614, YT_bin_37_GM000615, YT_bin_37_GM001474, YT_bin_37_GM001475, YT_bin_37_GM000723, YT_bin_37_GM000828, YT_bin_37_GM001337, YT_bin_37_GM000180, YT_bin_37_GM000408, YT_bin_37_GM000850, YT_bin_37_GM000589, YT_bin_37_GM000612, YT_bin_37_GM000090, YT_bin_37_GM001321, YT_bin_37_GM001323, YT_bin_37_GM000271, YT_bin_37_GM000787, YT_bin_37_GM001322

Subsystem: Glycolysis / Gluconeogenesis